One subsystem of AGORA2 Bacillus mycoides VDM022, a genome-scale metabolic model of Bacillus mycoides VDM022, version 2.01: 3 reactions and 8 genes.

- Geranyl diphosphate + Water <=> (3R)-Linalool + Diphosphate in the cytosol. geranyl-diphosphate diphosphate-lyase [(3R)-linalool-forming], encoded by WP_000684753.1 or IKM_RS19120.
- Water + Nicotinamide adenine dinucleotide + trans-Citral <=> Geranic acid + 2 proton + Nicotinamide adenine dinucleotide - reduced in the cytosol. geranial:NAD+ oxidoreductase, encoded by WP_002121729.1 or WP_002168402.1 or IKM_RS08780 or IKM_RS15500.
- 3-Hydroxy-5-methylhex-4-enoyl-CoA + Nicotinamide adenine dinucleotide <=> 5-Methyl-3-oxo-4-hexenoyl-CoA + proton + Nicotinamide adenine dinucleotide - reduced in the cytosol. 3-hydroxy-5-methylhex-4-enoyl-CoA:NAD+ oxidoreductase, encoded by WP_002184714.1 or IKM_RS02765.

Subsystem: Geraniol degradation